A KEGG organism pathway
Organism: Sphingorhabdus lutea (Prokaryotes > Bacteria > Alphaproteobacteria > Sphingorhabdus) (part 1 of 2)
Derived from the reference map by orthology, which does not show that the pathway is active here.

Reaction sequence 1
(1) D-Fructose 6-phosphate + D-Glyceraldehyde 3-phosphate <=> D-Erythrose 4-phosphate + D-Xylulose 5-phosphate (R01067, EC 2.2.1.1). Catalysed by transketolase: LPB140_07060.
(2) D-Erythrose 4-phosphate + D-Fructose 6-phosphate <=> Sedoheptulose 7-phosphate + D-Glyceraldehyde 3-phosphate. Sedoheptulose 7-phosphate + D-Glyceraldehyde 3-phosphate <=> D-Erythrose 4-phosphate + D-Fructose 6-phosphate (R08575, EC 2.2.1.2). Catalysed by transaldolase: LPB140_09745.
(3) Sedoheptulose 7-phosphate + D-Glyceraldehyde 3-phosphate <=> D-Ribose 5-phosphate + D-Xylulose 5-phosphate (R01641, EC 2.2.1.1). Catalysed by transketolase: LPB140_07060.
(4) D-Xylulose 5-phosphate <=> D-Ribulose 5-phosphate. D-Ribulose 5-phosphate <=> D-Xylulose 5-phosphate (R01529, EC 5.1.3.1). Catalysed by ribulose-phosphate 3-epimerase: LPB140_00705.
(5) D-Ribulose 5-phosphate <=> D-Ribose 5-phosphate. D-Ribose 5-phosphate <=> D-Ribulose 5-phosphate (R01056, EC 5.3.1.6). Catalysed by ribose 5-phosphate isomerase B: LPB140_08760.

Reaction sequence 2
(1) beta-D-Glucose 6-phosphate <=> D-Glucono-1,5-lactone 6-phosphate. beta-D-Glucose 6-phosphate + NADP+ <=> D-Glucono-1,5-lactone 6-phosphate + NADPH + H+ (R02736, EC 1.1.1.363, 1.1.1.49). Catalysed by glucose-6-phosphate 1-dehydrogenase: LPB140_05505.
(2) D-Glucono-1,5-lactone 6-phosphate <=> 6-Phospho-D-gluconate. D-Glucono-1,5-lactone 6-phosphate + H2O <=> 6-Phospho-D-gluconate (R02035, EC 3.1.1.31). Catalysed by 6-phosphogluconolactonase: LPB140_05525.
(3) 6-Phospho-D-gluconate <=> 2-Dehydro-3-deoxy-6-phospho-D-gluconate. 6-Phospho-D-gluconate <=> 2-Dehydro-3-deoxy-6-phospho-D-gluconate + H2O (R02036, EC 4.2.1.12). Catalysed by phosphogluconate dehydratase: LPB140_05515.
(4) 2-Dehydro-3-deoxy-6-phospho-D-gluconate <=> D-Glyceraldehyde 3-phosphate + Pyruvate (R05605, EC 4.1.2.14). Catalysed by 2-dehydro-3-deoxyphosphogluconate aldolase / (4S)-4-hydroxy-2-oxoglutarate aldolase: LPB140_00430.

Reaction sequence 3
(1) Nitrate <=> Nitrite. Nitrite + Acceptor + H2O <=> Nitrate + Reduced acceptor (R00798, EC 1.7.99.-). Catalysed by assimilatory nitrate reductase catalytic subunit: LPB140_00480.
(2) Nitrite <=> Ammonia. Ammonia + 3 NAD+ + 2 H2O <=> Nitrite + 3 NADH + 3 H+ (R00787, EC 1.7.1.4). Catalysed by nitrite reductase [NAD(P)H] small subunit: LPB140_00485; nitrite reductase [NAD(P)H] large subunit: LPB140_00490. Alternatively: Ammonia + 3 NADP+ + 2 H2O <=> Nitrite + 3 NADPH + 3 H+ (R00789, EC 1.7.1.4). Catalysed by nitrite reductase [NAD(P)H] small subunit: LPB140_00485; nitrite reductase [NAD(P)H] large subunit: LPB140_00490.

Reaction sequence 4
(1) Phosphoenolpyruvate + CO2 <=> Oxaloacetate. Orthophosphate + Oxaloacetate <=> H2O + Phosphoenolpyruvate + CO2 (R00345, EC 4.1.1.31). Catalysed by phosphoenolpyruvate carboxylase: LPB140_11950.
(2) Oxaloacetate <=> (S)-Malate. (S)-Malate + NAD+ <=> Oxaloacetate + NADH + H+ (R00342, EC 1.1.1.37). Catalysed by malate dehydrogenase: LPB140_02925.

Reaction sequence 5
(1) (S)-Malate <=> Pyruvate + CO2. (S)-Malate + NADP+ <=> Pyruvate + CO2 + NADPH + H+ (R00216, EC 1.1.1.40). Catalysed by malate dehydrogenase (oxaloacetate-decarboxylating)(NADP+): LPB140_01580.
(2) Pyruvate <=> Phosphoenolpyruvate. ATP + Pyruvate + Orthophosphate <=> AMP + Phosphoenolpyruvate + Diphosphate (R00206, EC 2.7.9.1). Catalysed by pyruvate, orthophosphate dikinase: LPB140_00830.

Reaction sequence 6 (genes listed for only part of it)
(1) CO2 + D-Ribulose 1,5-bisphosphate <=> 3-Phospho-D-glycerate. Reaction R00024. No gene is listed for this step.
(2) 3-Phospho-D-glycerate <=> 3-Phospho-D-glyceroyl phosphate. ATP + 3-Phospho-D-glycerate <=> ADP + 3-Phospho-D-glyceroyl phosphate (R01512, EC 2.7.2.3). Catalysed by phosphoglycerate kinase: LPB140_07070.
(3) 3-Phospho-D-glyceroyl phosphate <=> D-Glyceraldehyde 3-phosphate. D-Glyceraldehyde 3-phosphate + Orthophosphate + NAD+ <=> 3-Phospho-D-glyceroyl phosphate + NADH + H+ (R01061, EC 1.2.1.12). Catalysed by glyceraldehyde 3-phosphate dehydrogenase (phosphorylating): LPB140_07065.
(4) D-Glyceraldehyde 3-phosphate <=> Glycerone phosphate (R01015, EC 5.3.1.1). Catalysed by triosephosphate isomerase (TIM): LPB140_07260.
(5) D-Glyceraldehyde 3-phosphate + Glycerone phosphate <=> D-Fructose 1,6-bisphosphate. D-Fructose 1,6-bisphosphate <=> Glycerone phosphate + D-Glyceraldehyde 3-phosphate (R01068, EC 4.1.2.13). Catalysed by fructose-bisphosphate aldolase, class I: LPB140_07075.
(6) D-Fructose 1,6-bisphosphate <=> D-Fructose 6-phosphate. D-Fructose 1,6-bisphosphate + H2O <=> D-Fructose 6-phosphate + Orthophosphate (R00762, EC 3.1.3.11). Catalysed by fructose-1,6-bisphosphatase II / sedoheptulose-1,7-bisphosphatase: LPB140_02450.
(7) D-Fructose 6-phosphate + D-Glyceraldehyde 3-phosphate <=> D-Erythrose 4-phosphate + D-Xylulose 5-phosphate. Reaction R01067 (LPB140_07060), as in step 1 of reaction sequence 1.
(8) D-Erythrose 4-phosphate + Glycerone phosphate <=> Sedoheptulose 1,7-bisphosphate. Sedoheptulose 1,7-bisphosphate <=> Glycerone phosphate + D-Erythrose 4-phosphate (R01829, EC 4.1.2.13). Catalysed by fructose-bisphosphate aldolase, class I: LPB140_07075.
(9) From the product of step 7: D-Erythrose 4-phosphate + D-Fructose 6-phosphate <=> Sedoheptulose 7-phosphate + D-Glyceraldehyde 3-phosphate. Reaction R08575 (LPB140_09745), as in step 2 of reaction sequence 1.
(10) From the product of step 8: Sedoheptulose 1,7-bisphosphate <=> Sedoheptulose 7-phosphate. Sedoheptulose 1,7-bisphosphate + H2O <=> Sedoheptulose 7-phosphate + Orthophosphate (R01845, EC 3.1.3.11, 3.1.3.37). Catalysed by fructose-1,6-bisphosphatase II / sedoheptulose-1,7-bisphosphatase: LPB140_02450.
(11) Sedoheptulose 7-phosphate + D-Glyceraldehyde 3-phosphate <=> D-Ribose 5-phosphate + D-Xylulose 5-phosphate. Reaction R01641 (LPB140_07060), as in step 3 of reaction sequence 1.
(12) D-Ribose 5-phosphate <=> D-Ribulose 5-phosphate. Reaction R01056 (LPB140_08760), as in step 5 of reaction sequence 1.
(13) From the product of step 11: D-Xylulose 5-phosphate <=> D-Ribulose 5-phosphate. Reaction R01529 (LPB140_00705), as in step 4 of reaction sequence 1.
(14) D-Ribulose 5-phosphate <=> D-Ribulose 1,5-bisphosphate. Reaction R01523. No gene is listed for this step.

Reaction sequence 7 (genes listed for only part of it)
(1) Acetyl-CoA <=> Pyruvate. 2 Reduced ferredoxin + Acetyl-CoA + CO2 + 2 H+ <=> 2 Oxidized ferredoxin + Pyruvate + CoA (R01196, EC 1.2.7.11). Catalysed by 2-oxoglutarate/2-oxoacid ferredoxin oxidoreductase subunit alpha: LPB140_08450; 2-oxoglutarate/2-oxoacid ferredoxin oxidoreductase subunit beta: LPB140_08445.
(2) Pyruvate <=> Phosphoenolpyruvate. Reaction R00206 (LPB140_00830), as in step 2 of reaction sequence 5.
(3) Phosphoenolpyruvate <=> Oxaloacetate. Reaction R00345 (LPB140_11950), as in step 1 of reaction sequence 4.
(4) Oxaloacetate <=> (S)-Malate. Reaction R00342 (LPB140_02925), as in step 2 of reaction sequence 4.
(5) (S)-Malate <=> Fumarate. (S)-Malate <=> Fumarate + H2O (R01082, EC 4.2.1.2). Catalysed by fumarate hydratase, class I: LPB140_11930.
(6) Fumarate <=> Succinate. Quinone + Succinate <=> Hydroquinone + Fumarate (R02164, EC 1.3.5.1). Catalysed by succinate dehydrogenase flavoprotein subunit: LPB140_10030; succinate dehydrogenase iron-sulfur subunit: LPB140_02910; succinate dehydrogenase cytochrome b subunit: LPB140_10040; succinate dehydrogenase membrane anchor subunit: LPB140_10035.
(7) Succinate <=> Succinyl-CoA. ATP + Succinate + CoA <=> ADP + Orthophosphate + Succinyl-CoA (R00405, EC 6.2.1.5). Catalysed by succinyl-CoA synthetase alpha subunit: LPB140_02930; succinyl-CoA synthetase beta subunit: LPB140_01985.
(8) Succinyl-CoA <=> 2-Oxoglutarate. 2 Reduced ferredoxin + Succinyl-CoA + CO2 + 2 H+ <=> 2 Oxidized ferredoxin + 2-Oxoglutarate + CoA (R01197, EC 1.2.7.11, 1.2.7.3). Catalysed by 2-oxoglutarate/2-oxoacid ferredoxin oxidoreductase subunit alpha: LPB140_08450; 2-oxoglutarate/2-oxoacid ferredoxin oxidoreductase subunit beta: LPB140_08445.
(9) 2-Oxoglutarate <=> Isocitrate. Isocitrate + NADP+ <=> 2-Oxoglutarate + CO2 + NADPH + H+ (R00267, EC 1.1.1.42). Catalysed by isocitrate dehydrogenase: LPB140_08555.
(10) Isocitrate <=> cis-Aconitate. Isocitrate <=> cis-Aconitate + H2O (R01900, EC 4.2.1.3). Catalysed by aconitate hydratase A / 2-methylisocitrate dehydratase: LPB140_04520.
(11) cis-Aconitate <=> Citrate. Citrate <=> cis-Aconitate + H2O (R01325, EC 4.2.1.3). Catalysed by aconitate hydratase A / 2-methylisocitrate dehydratase: LPB140_04520.
(12) Citrate <=> (3S)-Citryl-CoA. Reaction R01322. No gene is listed for this step.
(13) (3S)-Citryl-CoA <=> Oxaloacetate + Acetyl-CoA. Reaction R00354. No gene is listed for this step.

Reaction sequence 8 (genes listed for only part of it)
(1) beta-D-Glucose 6-phosphate <=> D-Glucono-1,5-lactone 6-phosphate. Reaction R02736 (LPB140_05505), as in step 1 of reaction sequence 2. Alternatively: beta-D-Glucose 6-phosphate + NAD+ <=> D-Glucono-1,5-lactone 6-phosphate + NADH + H+ (R10907, EC 1.1.1.363). Catalysed by glucose-6-phosphate 1-dehydrogenase: LPB140_05505.
(2) D-Glucono-1,5-lactone 6-phosphate <=> 6-Phospho-D-gluconate. Reaction R02035 (LPB140_05525), as in step 2 of reaction sequence 2.
(3) 6-Phospho-D-gluconate <=> D-Ribulose 5-phosphate. Reaction R01528 or R10221. No gene is listed for this step.
(4) D-Ribulose 5-phosphate <=> D-Xylulose 5-phosphate. Reaction R01529 (LPB140_00705), as in step 4 of reaction sequence 1.
(5) From the product of step 3: D-Ribulose 5-phosphate <=> D-Ribose 5-phosphate. Reaction R01056 (LPB140_08760), as in step 5 of reaction sequence 1.
(6) D-Ribose 5-phosphate + D-Xylulose 5-phosphate <=> Sedoheptulose 7-phosphate + D-Glyceraldehyde 3-phosphate. Reaction R01641 (LPB140_07060), as in step 3 of reaction sequence 1.
(7) Sedoheptulose 7-phosphate + D-Glyceraldehyde 3-phosphate <=> D-Erythrose 4-phosphate + D-Fructose 6-phosphate. Reaction R08575 (LPB140_09745), as in step 2 of reaction sequence 1.
(8) D-Erythrose 4-phosphate + D-Xylulose 5-phosphate <=> D-Fructose 6-phosphate + D-Glyceraldehyde 3-phosphate. Reaction R01067 (LPB140_07060), as in step 1 of reaction sequence 1.
(9) D-Fructose 6-phosphate <=> alpha-D-Glucose 6-phosphate. alpha-D-Glucose 6-phosphate <=> D-Fructose 6-phosphate (R13199, EC 5.3.1.9). Catalysed by glucose-6-phosphate isomerase: LPB140_07435.
(10) alpha-D-Glucose 6-phosphate <=> beta-D-Glucose 6-phosphate (R02739, EC 5.3.1.9). Catalysed by glucose-6-phosphate isomerase: LPB140_07435.

Reaction sequence 9 (genes listed for only part of it)
(1) Phenylacetic acid <=> Phenylacetyl-CoA. ATP + Phenylacetic acid + CoA <=> AMP + Diphosphate + Phenylacetyl-CoA (R02539, EC 6.2.1.30). Catalysed by phenylacetate-CoA ligase: LPB140_01015.
(2) Phenylacetyl-CoA <=> 2-(1,2-Epoxy-1,2-dihydrophenyl)acetyl-CoA. Reaction R09838. No gene is listed for this step.
(3) 2-(1,2-Epoxy-1,2-dihydrophenyl)acetyl-CoA <=> 2-Oxepin-2(3H)-ylideneacetyl-CoA (R09837, EC 5.3.3.18). Catalysed by 2-(1,2-epoxy-1,2-dihydrophenyl)acetyl-CoA isomerase: LPB140_07455.
(4) 2-Oxepin-2(3H)-ylideneacetyl-CoA <=> 3-Oxo-5,6-dehydrosuberyl-CoA semialdehyde. Reaction R09836. No gene is listed for this step.
(5) 3-Oxo-5,6-dehydrosuberyl-CoA semialdehyde <=> 3-Oxo-5,6-dehydrosuberyl-CoA. Reaction R09820. No gene is listed for this step.
(6) 3-Oxo-5,6-dehydrosuberyl-CoA <=> 5-Carboxy-2-pentenoyl-CoA. 3-Oxo-5,6-dehydrosuberyl-CoA + CoA <=> 5-Carboxy-2-pentenoyl-CoA + Acetyl-CoA (R09839, EC 2.3.1.223). Catalysed by 2-(1,2-epoxy-1,2-dihydrophenyl)acetyl-CoA isomerase: LPB140_07455.
(7) 5-Carboxy-2-pentenoyl-CoA <=> (3S)-3-Hydroxyadipyl-CoA. 5-Carboxy-2-pentenoyl-CoA + H2O <=> (3S)-3-Hydroxyadipyl-CoA (R06942, EC 4.2.1.17). Catalysed by enoyl-CoA hydratase: LPB140_10255; 3-hydroxyacyl-CoA dehydrogenase / enoyl-CoA hydratase / 3-hydroxybutyryl-CoA epimerase: LPB140_11160.
(8) (3S)-3-Hydroxyadipyl-CoA <=> 3-Oxoadipyl-CoA. (3S)-3-Hydroxyadipyl-CoA + NAD+ <=> 3-Oxoadipyl-CoA + NADH + H+ (R06941, EC 1.1.1.157, 1.1.1.35). Catalysed by 3-hydroxybutyryl-CoA dehydrogenase: LPB140_02470; 3-hydroxyacyl-CoA dehydrogenase / enoyl-CoA hydratase / 3-hydroxybutyryl-CoA epimerase: LPB140_11160.
(9) 3-Oxoadipyl-CoA <=> Succinyl-CoA. Succinyl-CoA + Acetyl-CoA <=> CoA + 3-Oxoadipyl-CoA (R00829, EC 2.3.1.16). Catalysed by acetyl-CoA acyltransferase: LPB140_02185, LPB140_04225.

Reaction sequence 10
(1) Sulfate <=> Adenylyl sulfate. ATP + Sulfate <=> Diphosphate + Adenylyl sulfate (R00529, EC 2.7.7.4). Catalysed by bifunctional enzyme CysN/CysC: LPB140_09330; sulfate adenylyltransferase subunit 2: LPB140_09325.
(2) Adenylyl sulfate <=> 3'-Phosphoadenylyl sulfate. ATP + Adenylyl sulfate <=> ADP + 3'-Phosphoadenylyl sulfate (R00509, EC 2.7.1.25). Catalysed by bifunctional enzyme CysN/CysC: LPB140_09330.
(3) 3'-Phosphoadenylyl sulfate <=> Sulfite. Thioredoxin + 3'-Phosphoadenylyl sulfate <=> Thioredoxin disulfide + Sulfite + Adenosine 3',5'-bisphosphate (R02021, EC 1.8.4.8). Catalysed by phosphoadenosine phosphosulfate reductase: LPB140_05610.
(4) Sulfite <=> Hydrogen sulfide. Hydrogen sulfide + 3 NADP+ + 3 H2O <=> Sulfite + 3 NADPH + 3 H+ (R00858, EC 1.8.1.2). Catalysed by sulfite reductase (NADPH) hemoprotein beta-component: LPB140_05620.

Further reactions
* Acetyl-CoA <=> Malonyl-CoA. ATP + Acetyl-CoA + HCO3- <=> ADP + Orthophosphate + Malonyl-CoA (R00742, EC 6.4.1.2). Catalysed by acetyl-CoA carboxylase, biotin carboxylase subunit: LPB140_04385; acetyl-CoA carboxylase carboxyl transferase subunit alpha: LPB140_08950; acetyl-CoA carboxylase carboxyl transferase subunit beta: LPB140_06750; acetyl-CoA carboxylase biotin carboxyl carrier protein: LPB140_04390.
* 3-Hydroxypropionyl-CoA <=> Propenoyl-CoA. 3-Hydroxypropionyl-CoA <=> Propenoyl-CoA + H2O (R03045, EC 4.2.1.17). Catalysed by enoyl-CoA hydratase: LPB140_10255; 3-hydroxyacyl-CoA dehydrogenase / enoyl-CoA hydratase / 3-hydroxybutyryl-CoA epimerase: LPB140_11160.
* Propanoyl-CoA <=> (S)-Methylmalonyl-CoA. ATP + Propanoyl-CoA + HCO3- <=> ADP + Orthophosphate + (S)-Methylmalonyl-CoA (R01859, EC 6.4.1.3). Catalysed by propionyl-CoA carboxylase alpha subunit: LPB140_07475; propionyl-CoA carboxylase beta subunit: LPB140_07445.
* (S)-Methylmalonyl-CoA <=> (R)-Methylmalonyl-CoA. (R)-Methylmalonyl-CoA <=> (S)-Methylmalonyl-CoA (R02765, EC 5.1.99.1). Catalysed by methylmalonyl-CoA/ethylmalonyl-CoA epimerase: LPB140_07450.
* (R)-Methylmalonyl-CoA <=> Succinyl-CoA (R00833, EC 5.4.99.2). Catalysed by methylmalonyl-CoA mutase: LPB140_07460.
* Crotonoyl-CoA <=> (S)-3-Hydroxybutanoyl-CoA. (S)-3-Hydroxybutanoyl-CoA <=> Crotonoyl-CoA + H2O (R03026, EC 4.2.1.17). Catalysed by enoyl-CoA hydratase: LPB140_10255; 3-hydroxyacyl-CoA dehydrogenase / enoyl-CoA hydratase / 3-hydroxybutyryl-CoA epimerase: LPB140_11160.
* (S)-3-Hydroxybutanoyl-CoA <=> Acetoacetyl-CoA. (S)-3-Hydroxybutanoyl-CoA + NAD+ <=> Acetoacetyl-CoA + NADH + H+ (R01975, EC 1.1.1.35). Catalysed by 3-hydroxyacyl-CoA dehydrogenase / enoyl-CoA hydratase / 3-hydroxybutyryl-CoA epimerase: LPB140_11160.
* Acetoacetyl-CoA <=> Acetyl-CoA. 2 Acetyl-CoA <=> CoA + Acetoacetyl-CoA (R00238, EC 2.3.1.16, 2.3.1.9). Catalysed by acetyl-CoA C-acetyltransferase: LPB140_02185, LPB140_04225, LPB140_04495, LPB140_05670, LPB140_11165.
* 2-Hydroxy-2,4-pentadienoate <=> 4-Hydroxy-2-oxopentanoate. 2-Hydroxy-2,4-pentadienoate + H2O <=> 4-Hydroxy-2-oxopentanoate (R02601, EC 4.2.1.80). Catalysed by 2-keto-4-pentenoate hydratase: LPB140_10500.
* Acetoacetyl-CoA <=> (R)-3-Hydroxybutanoyl-CoA. (R)-3-Hydroxybutanoyl-CoA + NADP+ <=> Acetoacetyl-CoA + NADPH + H+ (R01977, EC 1.1.1.36). Catalysed by acetoacetyl-CoA reductase: LPB140_04075.
* (2S)-Ethylmalonyl-CoA <=> (2R)-Ethylmalonyl-CoA (R09979, EC 5.1.99.1). Catalysed by methylmalonyl-CoA/ethylmalonyl-CoA epimerase: LPB140_07450.
* Oxaloacetate + Acetyl-CoA <=> Citrate. Citrate + CoA <=> Acetyl-CoA + H2O + Oxaloacetate (R00351, EC 2.3.3.1). Catalysed by citrate synthase: LPB140_07220.
* Isocitrate <=> Oxalosuccinate. Isocitrate + NADP+ <=> Oxalosuccinate + NADPH + H+ (R01899, EC 1.1.1.42). Catalysed by isocitrate dehydrogenase: LPB140_08555.
* Oxalosuccinate <=> 2-Oxoglutarate. Oxalosuccinate <=> 2-Oxoglutarate + CO2 (R00268, EC 1.1.1.42). Catalysed by isocitrate dehydrogenase: LPB140_08555.
* 2-Oxoglutarate <=> L-Glutamate. L-Glutamate + NADP+ + H2O <=> 2-Oxoglutarate + Ammonia + NADPH + H+ (R00248, EC 1.4.1.13). Catalysed by glutamate synthase (NADPH) large chain: LPB140_09980; glutamate synthase (NADPH) small chain: LPB140_09975.
* 5-Oxopentanoate <=> Glutarate. 5-Oxopentanoate + NAD+ + H2O <=> Glutarate + NADH + H+ (R02401, EC 1.2.1.20). Catalysed by succinate-semialdehyde dehydrogenase / glutarate-semialdehyde dehydrogenase: LPB140_02620, LPB140_03490.
* Glutaryl-CoA <=> Crotonoyl-CoA. Glutaryl-CoA + Electron-transferring flavoprotein <=> Crotonoyl-CoA + Reduced electron-transferring flavoprotein + CO2 (R02488, EC 1.3.8.6). Catalysed by glutaryl-CoA dehydrogenase: LPB140_04990.
* Glycine <=> L-Serine. 5,10-Methylenetetrahydrofolate + Glycine + H2O <=> Tetrahydrofolate + L-Serine (R00945, EC 2.1.2.1). Catalysed by glycine hydroxymethyltransferase: glyA (LPB140_08765).
* Hydroxypyruvate <=> D-Glycerate. D-Glycerate + NAD+ <=> Hydroxypyruvate + NADH + H+ (R01388, EC 1.1.1.26). Catalysed by glyoxylate reductase: LPB140_05660.
* 2-Phospho-D-glycerate <=> Phosphoenolpyruvate. 2-Phospho-D-glycerate <=> Phosphoenolpyruvate + H2O (R00658, EC 4.2.1.11). Catalysed by enolase 1/2/3: LPB140_07980.
* trans-Cinnamate <=> cis-3-(3-Carboxyethenyl)-3,5-cyclohexadiene-1,2-diol. trans-Cinnamate + Oxygen + NADH + H+ <=> cis-3-(3-Carboxyethenyl)-3,5-cyclohexadiene-1,2-diol + NAD+ (R06783, EC 1.14.12.19). Catalysed by 3-phenylpropionate/trans-cinnamate dioxygenase ferredoxin reductase component: LPB140_05875.
* Acetate <=> Acetyl-CoA. ATP + Acetate + CoA <=> AMP + Diphosphate + Acetyl-CoA (R00235, EC 6.2.1.1). Catalysed by acetyl-CoA synthetase: LPB140_03450.
* 10-Formyltetrahydrofolate <=> 5,10-Methenyltetrahydrofolate. 5,10-Methenyltetrahydrofolate + H2O <=> 10-Formyltetrahydrofolate + H+ (R01655, EC 3.5.4.9). Catalysed by methylenetetrahydrofolate dehydrogenase (NADP+) / methenyltetrahydrofolate cyclohydrolase: LPB140_02245.
* 5,10-Methenyltetrahydrofolate <=> 5,10-Methylenetetrahydrofolate. 5,10-Methylenetetrahydrofolate + NADP+ <=> 5,10-Methenyltetrahydrofolate + NADPH (R01220, EC 1.5.1.5). Catalysed by methylenetetrahydrofolate dehydrogenase (NADP+) / methenyltetrahydrofolate cyclohydrolase: LPB140_02245.
* 5,10-Methylenetetrahydrofolate <=> 5-Methyltetrahydrofolate. 5-Methyltetrahydrofolate + NAD+ <=> 5,10-Methylenetetrahydrofolate + NADH + H+ (R07168, EC 1.5.1.54). Catalysed by methylenetetrahydrofolate reductase (NADH): LPB140_02575.
* Maleamate <=> Maleic acid. Maleic acid + Ammonia <=> Maleamate + H2O (R03540, EC 3.5.1.107). Catalysed by maleamate amidohydrolase: LPB140_01110.
* (2R)-3-Sulfolactate <=> 3-Sulfopyruvate. (2R)-3-Sulfolactate + NAD+ <=> 3-Sulfopyruvate + NADH + H+ (R07136, EC 1.1.1.37). Catalysed by malate dehydrogenase: LPB140_02925.
* D-Galactonate <=> 2-Dehydro-3-deoxy-D-galactonate. D-Galactonate <=> 2-Dehydro-3-deoxy-D-galactonate + H2O (R03033, EC 4.2.1.6). Catalysed by galactonate dehydratase: LPB140_03560.
* L-Aspartate <=> 4-Phospho-L-aspartate. ATP + L-Aspartate <=> ADP + 4-Phospho-L-aspartate (R00480, EC 2.7.2.4). Catalysed by aspartate kinase: LPB140_10000.
* 4-Phospho-L-aspartate <=> L-Aspartate 4-semialdehyde. L-Aspartate 4-semialdehyde + Orthophosphate + NADP+ <=> 4-Phospho-L-aspartate + NADPH + H+ (R02291, EC 1.2.1.11). Catalysed by aspartate-semialdehyde dehydrogenase: LPB140_08225.
* 2-Hydroxycyclohexane-1-carbonyl-CoA <=> 2-Oxocyclohexane-1-carbonyl-CoA. 2-Hydroxycyclohexane-1-carbonyl-CoA + NAD+ <=> 2-Oxocyclohexane-1-carbonyl-CoA + NADH + H+ (R05582, EC 1.1.1.-). Catalysed by 2-hydroxycyclohexanecarboxyl-CoA dehydrogenase: LPB140_01000.
* 2-Dehydro-3-deoxy-D-gluconate <=> 2-Dehydro-3-deoxy-6-phospho-D-gluconate. ATP + 2-Dehydro-3-deoxy-D-gluconate <=> ADP + 2-Dehydro-3-deoxy-6-phospho-D-gluconate (R01541, EC 2.7.1.45). Catalysed by 2-dehydro-3-deoxygluconokinase: LPB140_00285.
* 3-Oxopropanoate <=> Acetyl-CoA. 3-Oxopropanoate + CoA + NAD+ <=> Acetyl-CoA + CO2 + NADH + H+ (R00705, EC 1.2.1.18, 1.2.1.27). Catalysed by malonate-semialdehyde dehydrogenase (acetylating) / methylmalonate-semialdehyde dehydrogenase: LPB140_10275.
* 3-Oxopropanoate <=> Acetyl-CoA. 3-Oxopropanoate + CoA + NADP+ <=> Acetyl-CoA + CO2 + NADPH + H+ (R00706, EC 1.2.1.18). Catalysed by malonate-semialdehyde dehydrogenase (acetylating) / methylmalonate-semialdehyde dehydrogenase: LPB140_10275.
* 3-(Methylthio)propanoyl-CoA <=> 3-(Methylthio)acryloyl-CoA. 3-(Methylthio)propanoyl-CoA + Acceptor <=> 3-(Methylthio)acryloyl-CoA + Reduced acceptor (R11130, EC 1.3.99.41). Catalysed by 3-(methylsulfanyl)propanoyl-CoA dehydrogenase: LPB140_05250, LPB140_09685.
* (Z)-But-2-ene-1,2,3-tricarboxylate <=> (2S,3R)-3-Hydroxybutane-1,2,3-tricarboxylate. (2S,3R)-3-Hydroxybutane-1,2,3-tricarboxylate <=> (Z)-But-2-ene-1,2,3-tricarboxylate + H2O (R04425, EC 4.2.1.99). Catalysed by aconitate hydratase A / 2-methylisocitrate dehydratase: LPB140_04520.
* Glycolate <=> Glyoxylate. Glycolate + NAD+ <=> Glyoxylate + NADH + H+ (R00717, EC 1.1.1.26). Catalysed by glyoxylate reductase: LPB140_05660.

The pathway described above: Microbial metabolism in diverse environments - Sphingorhabdus lutea
KEGG pathway sphl01120
Class: Pathway map
